# Cardiolipin Biosynthesis CL(14:1(9Z)/16:0/18:2(9Z,12Z)/22:0) (SMP0097270, PW098293)

Organism: Drosophila melanogaster
Category: Metabolic

## Description
Cardiolipin (CL) is an important component of the inner mitochondrial membrane where it constitutes about 20% of the total lipid composition. It is essential for the optimal function of numerous enzymes that are involved in mitochondrial energy metabolism (Wikipedia). Cardiolipin biosynthesis occurs mainly in the mitochondria, but there also exists an alternative synthesis route for CDP-diacylglycerol that takes place in the endoplasmic reticulum. This second route may supplement this pathway. All membrane-localized enzymes are coloured dark green in the image. First, dihydroxyacetone phosphate (or glycerone phosphate) from glycolysis is used by the cytosolic enzyme glycerol-3-phosphate dehydrogenase [NAD(+)] to synthesize sn-glycerol 3-phosphate. Second, the mitochondrial outer membrane enzyme glycerol-3-phosphate acyltransferase esterifies an acyl-group to the sn-1 position of sn-glycerol 3-phosphate to form 1-acyl-sn-glycerol 3-phosphate (lysophosphatidic acid or LPA). Third, the enzyme 1-acyl-sn-glycerol-3-phosphate acyltransferase converts LPA into phosphatidic acid (PA or 1,2-diacyl-sn-glycerol 3-phosphate) by esterifying an acyl-group to the sn-2 position of the glycerol backbone. PA is then transferred to the inner mitochondrial membrane to continue cardiolipin synthesis. Fourth, magnesium-dependent phosphatidate cytidylyltransferase catalyzes the conversion of PA into CDP-diacylglycerol. Fifth, CDP-diacylglycerol--glycerol-3-phosphate 3-phosphatidyltransferase synthesizes phosphatidylglycerophosphate (PGP). Sixth, phosphatidylglycerophosphatase and protein-tyrosine phosphatase dephosphorylates PGP to form phosphatidylglycerol (PG). Last, cardiolipin synthase catalyzes the synthesis of cardiolipin by transferring a phosphatidyl group from a second CDP-diacylglycerol to PG. It requires a divalent metal cation cofactor.

## Reactions and transport
1. NADH + Dihydroxyacetone phosphate + Hydrogen Ion => NAD + Glycerol 3-phosphate; enzyme: Glycerol-3-phosphate dehydrogenase [NAD(+)], cytoplasmic (Gpdh)
2. Myristoleoyl-CoA + Glycerol 3-phosphate => Coenzyme A + LPA(14:1(9Z)/0:0); enzyme: BcDNA.GH07066 (mino)
3. Palmityl-CoA + LPA(14:1(9Z)/0:0) => Coenzyme A + PA(14:1(9Z)/16:0); enzyme: 1-acyl-sn-glycerol-3-phosphate acyltransferase (Agpat1)
4. Transport: PA(14:1(9Z)/16:0) [Mitochondrial Outer Membrane] => PA(14:1(9Z)/16:0) [Mitochondrial Inner Membrane]
5. Cytidine triphosphate + PA(14:1(9Z)/16:0) => Pyrophosphate + CDP-DG(14:1(9Z)/16:0); enzyme: Phosphatidate cytidylyltransferase (CdsA-RA); EC 2.7.7.41
6. CDP-DG(14:1(9Z)/16:0) + Glycerol 3-phosphate => Cytidine monophosphate + PGP(14:1(9Z)/16:0); enzyme: CDP-diacylglycerol--glycerol-3-phosphate 3-phosphatidyltransferase (PL D); EC 2.7.8.5
7. Water + PGP(14:1(9Z)/16:0) => PG(14:1(9Z)/16:0) + Phosphate; enzyme: Phosphatidylglycerophosphatase and protein-tyrosine phosphatase 1 (PTPMT1)
8. PG(14:1(9Z)/16:0) + CDP-DG(18:2(9Z,12Z)/22:0) => Cytidine monophosphate + CL(14:1(9Z)/16:0/18:2(9Z,12Z)/22:0); enzyme: Probable cardiolipin synthase (CMP-forming) (CLS)

## Linked pathways
Glycolysis via Dihydroxyacetone phosphate

## Proteins
Phosphatidate cytidylyltransferase (CdsA-RA, B6IDT4); BcDNA.GH07066 (mino, Q9Y137); 1-acyl-sn-glycerol-3-phosphate acyltransferase (Agpat1, Q9VYJ4); Glycerol-3-phosphate dehydrogenase [NAD(+)], cytoplasmic (Gpdh, Q9VML0); CDP-diacylglycerol--glycerol-3-phosphate 3-phosphatidyltransferase (PL D, Q9VE36); Phosphatidylglycerophosphatase and protein-tyrosine phosphatase 1 (PTPMT1, Q9VCI6); Probable cardiolipin synthase (CMP-forming) (CLS, Q9VBN4)

## Metabolites
CDP-DG(14:1(9Z)/16:0); CDP-DG(18:2(9Z,12Z)/22:0); CL(14:1(9Z)/16:0/18:2(9Z,12Z)/22:0); Coenzyme A; Cytidine monophosphate; Cytidine triphosphate; Dihydroxyacetone phosphate; Glycerol 3-phosphate; Hydrogen Ion; LPA(14:1(9Z)/0:0); Myristoleoyl-CoA; NAD; NADH; PA(14:1(9Z)/16:0); PG(14:1(9Z)/16:0); PGP(14:1(9Z)/16:0); Palmityl-CoA; Phosphate; Pyrophosphate; Water

## References
PMID 21676256, PMID 22409430